# Metabolic pathways - Methanobacterium subterraneum (part 3 of 4)
KEGG pathway msub01100
Organism: Methanobacterium subterraneum (Prokaryotes > Archaea > Methanobacteriota > Methanobacterium)
The steps and any description are KEGG's general ones. This genome's genes are matched to them by orthology.

## Riboflavin biosynthesis, fungi, GTP => riboflavin/FMN/FAD (module M00911, partly present)
9) FMN <=> FAD. ATP + FMN <=> Diphosphate + FAD (R00161, EC 2.7.7.2). Catalysed by FAD synthetase: BK009_01630.

## Methanofuran biosynthesis (module M00935, partly present)
1) D-Glyceraldehyde 3-phosphate <=> (5-Formylfuran-3-yl)methyl phosphate. (5-Formylfuran-3-yl)methyl phosphate + Orthophosphate + 2 H2O <=> 2 D-Glyceraldehyde 3-phosphate (R10935, EC 4.2.3.153). Catalysed by (5-formylfuran-3-yl)methyl phosphate synthase: BK009_04000.
2) (5-Formylfuran-3-yl)methyl phosphate <=> [5-(Aminomethyl)furan-3-yl]methyl phosphate. Reaction R11038. No gene is listed for this step.
3) [5-(Aminomethyl)furan-3-yl]methyl phosphate <=> [5-(Aminomethyl)furan-3-yl]methyl diphosphate. [5-(Aminomethyl)furan-3-yl]methyl phosphate + ATP <=> [5-(Aminomethyl)furan-3-yl]methyl diphosphate + ADP (R11039, EC 2.7.4.31). Catalysed by 5-(aminomethyl)-3-furanmethanol phosphate kinase: BK009_06850.
4) New starting compound: L-Tyrosine <=> Tyramine. L-Tyrosine <=> Tyramine + CO2 (R00736, EC 4.1.1.25). Catalysed by tyrosine decarboxylase / aspartate 1-decarboxylase: BK009_07245.
5) Tyramine <=> gamma-Glutamyltyramine. ATP + Tyramine + L-Glutamate <=> ADP + Orthophosphate + gamma-Glutamyltyramine (R10902, EC 6.3.4.24). Catalysed by tyramine---L-glutamate ligase: BK009_01670.
6) [5-(Aminomethyl)furan-3-yl]methyl diphosphate + gamma-Glutamyltyramine <=> (4-{4-[2-(gamma-L-Glutamylamino)ethyl]phenoxymethyl}furan-2-yl)methanamine. [5-(Aminomethyl)furan-3-yl]methyl diphosphate + gamma-Glutamyltyramine <=> (4-{4-[2-(gamma-L-Glutamylamino)ethyl]phenoxymethyl}furan-2-yl)methanamine + Diphosphate (R11040, EC 2.5.1.131). Catalysed by (4-(4-[2-(gamma-L-glutamylamino)ethyl]phenoxymethyl)furan-2-yl)methanamine synthase: BK009_01675.

## Guanine ribonucleotide biosynthesis, IMP => GDP,GTP (module M00050, partly present)
1) IMP <=> Xanthosine 5'-phosphate. IMP + NAD+ + H2O <=> Xanthosine 5'-phosphate + NADH + H+ (R01130, EC 1.1.1.205). Catalysed by IMP dehydrogenase: BK009_04005.
2) Xanthosine 5'-phosphate <=> GMP. ATP + Xanthosine 5'-phosphate + Ammonia <=> AMP + Diphosphate + GMP (R01230, EC 6.3.5.2). Catalysed by GMP synthase (glutamine-hydrolysing): BK009_11910, BK009_11915. Alternatively: ATP + Xanthosine 5'-phosphate + L-Glutamine + H2O <=> AMP + Diphosphate + GMP + L-Glutamate (R01231, EC 6.3.5.2). Catalysed by GMP synthase (glutamine-hydrolysing): BK009_11910, BK009_11915.
3) GMP <=> GDP. Reaction R00332. No gene is listed for this step.
4) GDP <=> GTP. ATP + GDP <=> ADP + GTP (R00330, EC 2.7.4.6). Catalysed by nucleoside-diphosphate kinase: BK009_05890.

## Deoxyribonucleotide biosynthesis, ADP/GDP/CDP/UDP => dATP/dGTP/dCTP/dUTP (module M00053, partly present)
1) ADP <=> dADP. Reaction R02017. No gene is listed for this step.
2) dADP <=> dATP. ATP + dADP <=> ADP + dATP (R01137, EC 2.7.4.6). Catalysed by nucleoside-diphosphate kinase: BK009_05890.
3) New starting compound: GDP <=> dGDP. Reaction R02019. No gene is listed for this step.
4) dGDP <=> dGTP. ATP + dGDP <=> ADP + dGTP (R01857, EC 2.7.4.6). Catalysed by nucleoside-diphosphate kinase: BK009_05890.
5) New starting compound: CDP <=> dCDP. Reaction R02024. No gene is listed for this step.
6) dCDP <=> dCTP. ATP + dCDP <=> ADP + dCTP (R02326, EC 2.7.4.6). Catalysed by nucleoside-diphosphate kinase: BK009_05890.
7) New starting compound: UDP <=> dUDP. Reaction R02018. No gene is listed for this step.
8) dUDP <=> dUTP. Reaction R02331 (BK009_05890), as in step 2 of module M00938.

## NAD biosynthesis, aspartate => quinolinate => NAD (module M00115, partly present)
1) L-Aspartate <=> Iminoaspartate. Reaction R00481 or R07410 or R07407. No gene is listed for this step.
2) Iminoaspartate <=> Quinolinate. Quinolinate + 2 H2O + Orthophosphate <=> Iminoaspartate + Glycerone phosphate (R04292, EC 2.5.1.72). Catalysed by quinolinate synthase: BK009_06145.
3) Quinolinate <=> Nicotinate D-ribonucleotide. Nicotinate D-ribonucleotide + Diphosphate + CO2 <=> Quinolinate + 5-Phospho-alpha-D-ribose 1-diphosphate (R03348, EC 2.4.2.19). Catalysed by nicotinate-nucleotide pyrophosphorylase (carboxylating): BK009_05650.
4) Nicotinate D-ribonucleotide <=> Deamino-NAD+. ATP + Nicotinate D-ribonucleotide <=> Diphosphate + Deamino-NAD+ (R03005, EC 2.7.7.1). Catalysed by nicotinamide-nucleotide adenylyltransferase: BK009_04045.
5) Deamino-NAD+ <=> NAD+. ATP + Deamino-NAD+ + Ammonia <=> AMP + Diphosphate + NAD+ (R00189, EC 6.3.1.5). Catalysed by NAD+ synthase: BK009_10060.

## Phenylalanine biosynthesis, chorismate => phenylpyruvate => phenylalanine (module M00024, partly present)
1) Chorismate <=> Prephenate (R01715, EC 5.4.99.5). Catalysed by chorismate mutase: BK009_01895.
2) Prephenate <=> Phenylpyruvate. Prephenate <=> Phenylpyruvate + H2O + CO2 (R01373, EC 4.2.1.51). Catalysed by prephenate dehydratase: BK009_07975.
3) Phenylpyruvate <=> L-Phenylalanine. L-Phenylalanine + 2-Oxoglutarate <=> Phenylpyruvate + L-Glutamate (R00694, EC 2.6.1.1, 2.6.1.9). Catalysed by aspartate aminotransferase: BK009_05200, BK009_05980; histidinol-phosphate aminotransferase: BK009_00030.

## Tyrosine biosynthesis, chorismate => HPP => tyrosine (module M00025, partly present)
1) Chorismate <=> Prephenate. Reaction R01715 (BK009_01895), as in step 1 of module M00024.
2) Prephenate <=> 3-(4-Hydroxyphenyl)pyruvate. Prephenate + NAD+ <=> 3-(4-Hydroxyphenyl)pyruvate + CO2 + NADH + H+ (R01728, EC 1.3.1.12). Catalysed by prephenate dehydrogenase: BK009_11570.
3) 3-(4-Hydroxyphenyl)pyruvate <=> L-Tyrosine. L-Tyrosine + 2-Oxoglutarate <=> 3-(4-Hydroxyphenyl)pyruvate + L-Glutamate (R00734, EC 2.6.1.1, 2.6.1.9). Catalysed by aspartate aminotransferase: BK009_05200, BK009_05980; histidinol-phosphate aminotransferase: BK009_00030.

## Coenzyme F430 biosynthesis, sirohydrochlorin => coenzyme F430 (module M00836, partly present)
1) Sirohydrochlorin <=> Nickel-sirohydrochlorin. Sirohydrochlorin + Nickel(2+) <=> Nickel-sirohydrochlorin + 2 H+ (R11626, EC 4.99.1.11). Catalysed by sirohydrochlorin cobalto/nickelchelatase: BK009_08975.
2) Nickel-sirohydrochlorin <=> Nickel-sirohydrochlorin a,c-diamide. Reaction R11627. No gene is listed for this step.
3) Nickel-sirohydrochlorin a,c-diamide <=> 15,17(3)-Seco-F430-17(3)-acid. ATP + Nickel-sirohydrochlorin a,c-diamide + 3 Reduced acceptor + H2O <=> ADP + Orthophosphate + 15,17(3)-Seco-F430-17(3)-acid + 3 Acceptor (R11628, EC 6.3.3.7). Catalysed by Ni-sirohydrochlorin a,c-diamide reductive cyclase subunit CfbC: BK009_11725; Ni-sirohydrochlorin a,c-diamide reductive cyclase subunit CfbD: BK009_10140.
4) 15,17(3)-Seco-F430-17(3)-acid <=> Coenzyme F430. 15,17(3)-Seco-F430-17(3)-acid + ATP <=> Coenzyme F430 + ADP + Orthophosphate (R11629, EC 6.4.1.9). Catalysed by coenzyme F430 synthetase: BK009_11970.

## UDP-GlcNAc biosynthesis, prokaryotes, Fru-6P => UDP-GlcNAc (module M00909, partly present)
1) D-Fructose 6-phosphate <=> D-Glucosamine 6-phosphate. L-Glutamine + D-Fructose 6-phosphate <=> L-Glutamate + D-Glucosamine 6-phosphate (R00768, EC 2.6.1.16). Catalysed by glutamine---fructose-6-phosphate transaminase (isomerizing): BK009_01215.
2) D-Glucosamine 6-phosphate <=> alpha-D-Glucosamine 1-phosphate. Reaction R02060. No gene is listed for this step.
3) alpha-D-Glucosamine 1-phosphate <=> N-Acetyl-alpha-D-glucosamine 1-phosphate. Acetyl-CoA + alpha-D-Glucosamine 1-phosphate <=> CoA + N-Acetyl-alpha-D-glucosamine 1-phosphate (R05332, EC 2.3.1.157). Catalysed by UDP-N-acetylglucosamine diphosphorylase / glucose-1-phosphate thymidylyltransferase / UDP-N-acetylgalactosamine diphosphorylase / glucosamine-1-phosphate N-acetyltransferase / galactosamine-1-phosphate N-acetyltransferase: BK009_00040.
4) N-Acetyl-alpha-D-glucosamine 1-phosphate <=> UDP-N-acetyl-alpha-D-glucosamine. UTP + N-Acetyl-alpha-D-glucosamine 1-phosphate <=> Diphosphate + UDP-N-acetyl-alpha-D-glucosamine (R00416, EC 2.7.7.23). Catalysed by UDP-N-acetylglucosamine diphosphorylase / glucose-1-phosphate thymidylyltransferase / UDP-N-acetylgalactosamine diphosphorylase / glucosamine-1-phosphate N-acetyltransferase / galactosamine-1-phosphate N-acetyltransferase: BK009_00040.

## GDP-D-Rha4N biosynthesis, Fru-6P => GDP-D-Rha4N (module M01006, partly present)
1) D-Fructose 6-phosphate <=> D-Mannose 6-phosphate. Reaction R00772. No gene is listed for this step.
2) D-Mannose 6-phosphate <=> D-Mannose 1-phosphate (R01818, EC 5.4.2.8). Catalysed by phosphomannomutase / phosphoglucomutase: BK009_06540, BK009_10610.
3) D-Mannose 1-phosphate <=> GDP-mannose. GTP + D-Mannose 1-phosphate <=> Diphosphate + GDP-mannose (R00885, EC 2.7.7.13). Catalysed by mannose-1-phosphate guanylyltransferase: BK009_06535.
4) GDP-mannose <=> GDP-4-dehydro-6-deoxy-D-mannose. GDP-mannose <=> GDP-4-dehydro-6-deoxy-D-mannose + H2O (R00888, EC 4.2.1.47). Catalysed by GDPmannose 4,6-dehydratase: BK009_02640.
5) GDP-4-dehydro-6-deoxy-D-mannose <=> GDP-4-amino-4,6-dideoxy-alpha-D-mannose. Reaction R10460. No gene is listed for this step.

## UDP-GalNAc biosynthesis, Fru-6P => UDP-GalNAc (module M01002, partly present)
1) D-Fructose 6-phosphate <=> D-Glucosamine 6-phosphate. Reaction R00768 (BK009_01215), as in step 1 of module M00909.
2) D-Glucosamine 6-phosphate <=> D-Galactosamine 6-phosphate. Reaction R12220. No gene is listed for this step.
3) D-Galactosamine 6-phosphate <=> alpha-D-Galactosamine 1-phosphate. Reaction R12221. No gene is listed for this step.
4) alpha-D-Galactosamine 1-phosphate <=> N-Acetyl-alpha-D-galactosamine 1-phosphate. Acetyl-CoA + alpha-D-Galactosamine 1-phosphate <=> CoA + N-Acetyl-alpha-D-galactosamine 1-phosphate (R12242, EC 2.3.1.276). Catalysed by UDP-N-acetylglucosamine diphosphorylase / glucose-1-phosphate thymidylyltransferase / UDP-N-acetylgalactosamine diphosphorylase / glucosamine-1-phosphate N-acetyltransferase / galactosamine-1-phosphate N-acetyltransferase: BK009_00040.
5) N-Acetyl-alpha-D-galactosamine 1-phosphate <=> UDP-N-acetyl-D-galactosamine. UTP + N-Acetyl-alpha-D-galactosamine 1-phosphate <=> Diphosphate + UDP-N-acetyl-D-galactosamine (R10183, EC 2.7.7.83). Catalysed by UDP-N-acetylglucosamine diphosphorylase / glucose-1-phosphate thymidylyltransferase / UDP-N-acetylgalactosamine diphosphorylase / glucosamine-1-phosphate N-acetyltransferase / galactosamine-1-phosphate N-acetyltransferase: BK009_00040.

## Serine biosynthesis, glycerate-3P => serine (module M00020, partly present)
1) 3-Phospho-D-glycerate <=> 3-Phosphonooxypyruvate. 3-Phospho-D-glycerate + NAD+ <=> 3-Phosphonooxypyruvate + NADH + H+ (R01513, EC 1.1.1.95). Catalysed by D-3-phosphoglycerate dehydrogenase / 2-oxoglutarate reductase: BK009_06930.
2) 3-Phosphonooxypyruvate <=> O-Phospho-L-serine. Reaction R04173. No gene is listed for this step.
3) O-Phospho-L-serine <=> L-Serine. O-Phospho-L-serine + H2O <=> L-Serine + Orthophosphate (R00582, EC 3.1.3.3). Catalysed by phosphoserine phosphatase: BK009_11635.

## Polyamine biosynthesis, arginine => agmatine => putrescine => spermidine (module M00133, partly present)
1) L-Arginine <=> Agmatine. L-Arginine <=> Agmatine + CO2 (R00566, EC 4.1.1.19). Catalysed by arginine decarboxylase: BK009_11955.
2) Agmatine <=> Putrescine. Agmatine + H2O <=> Putrescine + Urea (R01157, EC 3.5.3.11). Catalysed by agmatinase: BK009_11945.
3) New starting compound: S-Adenosyl-L-methionine <=> S-Adenosylmethioninamine. Reaction R00178. No gene is listed for this step.
4) S-Adenosylmethioninamine + Putrescine <=> Spermidine. Reaction R01920. No gene is listed for this step.

## UDP-Glc biosynthesis, Glc => UDP-Glc (module M00549, partly present)
1) alpha-D-Glucose <=> alpha-D-Glucose 6-phosphate. Reaction R01786 or R02189. No gene is listed for this step.
2) alpha-D-Glucose 6-phosphate <=> D-Glucose 1-phosphate. D-Glucose 1-phosphate <=> alpha-D-Glucose 6-phosphate (R00959, EC 5.4.2.2). Catalysed by phosphomannomutase / phosphoglucomutase: BK009_06540, BK009_10610.
3) D-Glucose 1-phosphate <=> UDP-glucose. UTP + D-Glucose 1-phosphate <=> Diphosphate + UDP-glucose (R00289, EC 2.7.7.9). Catalysed by UTP--glucose-1-phosphate uridylyltransferase: BK009_11685.

## Further reactions
3-Oxohexanoyl-CoA <=> Butanoyl-CoA + Acetyl-CoA. Acetyl-CoA + Butanoyl-CoA <=> CoA + 3-Oxohexanoyl-CoA (R01177, EC 2.3.1.9). Catalysed by acetyl-CoA C-acetyltransferase: BK009_01955.
2-Hydroxymuconate <=> gamma-Oxalocrotonate (R03966, EC 5.3.2.6). Catalysed by 4-oxalocrotonate tautomerase: BK009_04195.
2-Hydroxy-5-methyl-cis,cis-muconate <=> 2-Oxo-5-methyl-cis-muconate (R05389, EC 5.3.2.6). Catalysed by 4-oxalocrotonate tautomerase: BK009_04195.
Dolichyl phosphate <=> N-Acetyl-D-glucosaminyldiphosphodolichol. UDP-N-acetyl-alpha-D-glucosamine + Dolichyl phosphate <=> UMP + N-Acetyl-D-glucosaminyldiphosphodolichol (R05969, EC 2.7.8.15). Catalysed by UDP-N-acetylglucosamine--dolichyl-phosphate N-acetylglucosaminephosphotransferase: BK009_02795.
Pyruvate <=> Phosphoenolpyruvate. ATP + Pyruvate + H2O <=> AMP + Phosphoenolpyruvate + Orthophosphate (R00199, EC 2.7.9.2). Catalysed by pyruvate, water dikinase: BK009_01640, BK009_07250.
2-Oxoglutarate <=> L-Glutamate. L-Glutamate + NADP+ + H2O <=> 2-Oxoglutarate + Ammonia + NADPH + H+ (R00248, EC 1.4.1.4). Catalysed by glutamate dehydrogenase (NADP+): BK009_03290.
7,8-Dihydroneopterin <=> 6-(Hydroxymethyl)-7,8-dihydropterin. 7,8-Dihydroneopterin <=> Glycolaldehyde + 6-(Hydroxymethyl)-7,8-dihydropterin (R03504, EC 4.1.2.25). Catalysed by dihydroneopterin aldolase: BK009_10865.
6-(Hydroxymethyl)-7,8-dihydropterin <=> 6-Hydroxymethyl-7,8-dihydropterin diphosphate. ATP + 6-(Hydroxymethyl)-7,8-dihydropterin <=> AMP + 6-Hydroxymethyl-7,8-dihydropterin diphosphate (R03503, EC 2.7.6.3). Catalysed by 2-amino-4-hydroxy-6-hydroxymethyldihydropteridine diphosphokinase: BK009_06280.
L-Methionine <=> S-Adenosyl-L-methionine. Orthophosphate + Diphosphate + S-Adenosyl-L-methionine <=> ATP + L-Methionine + H2O (R00177, EC 2.5.1.6). Catalysed by S-adenosylmethionine synthetase: BK009_09090.
S-Methyl-5-thio-D-ribose 1-phosphate <=> S-Methyl-5-thio-D-ribulose 1-phosphate (R04420, EC 5.3.1.23). Catalysed by methylthioribose-1-phosphate isomerase: BK009_05345.
L-2-Aminoadipate <=> 2-Oxoadipate. L-2-Aminoadipate + 2-Oxoglutarate <=> 2-Oxoadipate + L-Glutamate (R01939, EC 2.6.1.39). Catalysed by 2-aminoadipate transaminase: BK009_05215.
Glycine <=> L-Serine. 5,10-Methylenetetrahydrofolate + Glycine + H2O <=> Tetrahydrofolate + L-Serine (R00945, EC 2.1.2.1). Catalysed by glycine hydroxymethyltransferase: BK009_09060.
2-Phosphoglycolate <=> Glycolate. 2-Phosphoglycolate + H2O <=> Glycolate + Orthophosphate (R01334, EC 3.1.3.18). Catalysed by phosphoglycolate phosphatase: BK009_10025; phosphoglycolate phosphatase: BK009_00210.
Glyoxylate + L-Glutamate <=> 2-Oxoglutarate + Glycine. Glycine + 2-Oxoglutarate <=> Glyoxylate + L-Glutamate (R00372, EC 2.6.1.-). Catalysed by 2-aminoadipate transaminase: BK009_05215.
Glyoxylate <=> Glycine. L-Alanine + Glyoxylate <=> Pyruvate + Glycine (R00369, EC 2.6.1.-). Catalysed by 2-aminoadipate transaminase: BK009_05215.
Glycine <=> Ammonia. Glycine + Tetrahydrofolate + NAD+ <=> 5,10-Methylenetetrahydrofolate + Ammonia + CO2 + NADH + H+ (R01221, EC 1.4.1.27). Catalysed by dihydrolipoyl dehydrogenase: BK009_11515.
D-Ribulose 1-phosphate <=> Glycerone phosphate. D-Ribulose 1-phosphate <=> Glycerone phosphate + Glycolaldehyde (R12696, EC 4.1.2.17). Catalysed by L-fuculose-phosphate aldolase: BK009_09400.
Adenylyl-[sulfur-carrier protein] <=> Thiocarboxy-[sulfur-carrier protein]. [Enzyme]-S-sulfanylcysteine + Adenylyl-[sulfur-carrier protein] + Reduced acceptor <=> AMP + Thiocarboxy-[sulfur-carrier protein] + [Enzyme]-cysteine + Acceptor (R07461, EC 2.8.1.4). Catalysed by tRNA uracil 4-sulfurtransferase: BK009_02510.
1,4-Dihydroxy-2-naphthoate + all-trans-Polyprenyl diphosphate <=> Demethylmenaquinol. all-trans-Polyprenyl diphosphate + 1,4-Dihydroxy-2-naphthoate <=> Demethylmenaquinol + Diphosphate + CO2 (R10757, EC 2.5.1.74). Catalysed by 1,4-dihydroxy-2-naphthoate polyprenyltransferase: BK009_05225.
4-Hydroxy-3-polyprenylbenzoate <=> 2-Polyprenylphenol. 2-Polyprenylphenol + CO2 <=> 4-Hydroxy-3-polyprenylbenzoate (R04985, EC 4.1.1.98). Catalysed by flavin prenyltransferase: BK009_04030.
UDP-glucose <=> UDP-glucuronate. UDP-glucose + H2O + 2 NAD+ <=> UDP-glucuronate + 2 NADH + 2 H+ (R00286, EC 1.1.1.22). Catalysed by UDPglucose 6-dehydrogenase: BK009_06230.
N-Succinyl-2-L-amino-6-oxoheptanedioate <=> N-Succinyl-LL-2,6-diaminoheptanedioate. N-Succinyl-LL-2,6-diaminoheptanedioate + 2-Oxoglutarate <=> N-Succinyl-2-L-amino-6-oxoheptanedioate + L-Glutamate (R04475, EC 2.6.1.17). Catalysed by acetylornithine/N-succinyldiaminopimelate aminotransferase: BK009_09360.
Adenosyl cobyrinate a,c diamide <=> Adenosyl cobyrinate hexaamide. Adenosyl cobyrinate a,c diamide + 4 L-Glutamine + 4 ATP + 4 H2O <=> Adenosyl cobyrinate hexaamide + 4 L-Glutamate + 4 Orthophosphate + 4 ADP (R05225, EC 6.3.5.10). Catalysed by adenosylcobyric acid synthase: BK009_00505.
Adenosyl cobyrinate hexaamide <=> Adenosyl cobinamide. ATP + Adenosyl cobyrinate hexaamide + (R)-1-Aminopropan-2-ol <=> ADP + Orthophosphate + Adenosyl cobinamide (R07302, EC 6.3.1.10). Catalysed by adenosylcobinamide-phosphate synthase: BK009_09415.
Adenosyl cobyrinate hexaamide <=> Adenosyl cobinamide phosphate. Adenosyl cobyrinate hexaamide + D-1-Aminopropan-2-ol O-phosphate + ATP <=> Adenosyl cobinamide phosphate + ADP + Orthophosphate (R06529, EC 6.3.1.10). Catalysed by adenosylcobinamide-phosphate synthase: BK009_09415.
Adenosyl cobinamide phosphate <=> Adenosine-GDP-cobinamide. Adenosyl cobinamide phosphate + GTP <=> Adenosine-GDP-cobinamide + Diphosphate (R05222, EC 2.7.7.62). Catalysed by adenosylcobinamide-phosphate guanylyltransferase: BK009_07335.
Adenosine-GDP-cobinamide + alpha-Ribazole <=> Cobamide coenzyme. Cobamide coenzyme + GMP <=> Adenosine-GDP-cobinamide + alpha-Ribazole (R05223, EC 2.7.8.26). Catalysed by adenosylcobinamide-GDP ribazoletransferase: BK009_07220.
Phenylacetic acid <=> Phenylacetyl-CoA. ATP + Phenylacetic acid + CoA <=> AMP + Diphosphate + Phenylacetyl-CoA (R02539, EC 6.2.1.30). Catalysed by phenylacetate-CoA ligase: BK009_04105, BK009_05550.
L-Formylkynurenine <=> L-Kynurenine. L-Formylkynurenine + H2O <=> Formate + L-Kynurenine (R01959, EC 3.5.1.9). Catalysed by arylformamidase: BK009_09565.
L-Leucine <=> 4-Methyl-2-oxopentanoate. L-Leucine + 2-Oxoglutarate <=> 4-Methyl-2-oxopentanoate + L-Glutamate (R01090, EC 2.6.1.42). Catalysed by branched-chain amino acid aminotransferase: BK009_09575.
Oxaloacetate <=> L-Aspartate. L-Aspartate + 2-Oxoglutarate <=> Oxaloacetate + L-Glutamate (R00355, EC 2.6.1.1). Catalysed by aspartate aminotransferase: BK009_05200, BK009_05980.
Indoleglycerol phosphate <=> Indole. Indoleglycerol phosphate <=> Indole + D-Glyceraldehyde 3-phosphate (R02340, EC 4.2.1.20). Catalysed by tryptophan synthase alpha chain: BK009_11475; tryptophan synthase beta chain: BK009_11480; tryptophan synthase beta chain: BK009_09765.
Nitrogen <=> Ammonia. 16 ATP + Nitrogen + 8 Reduced ferredoxin + 8 H+ + 16 H2O <=> 16 Orthophosphate + 16 ADP + 8 Oxidized ferredoxin + 2 Ammonia + Hydrogen (R05185, EC 1.18.6.1). Catalysed by nitrogenase molybdenum-iron protein alpha chain: BK009_10420; nitrogenase iron protein NifH: BK009_10435; nitrogenase molybdenum-iron protein beta chain: BK009_10415.
7,8-Dihydroneopterin 3'-triphosphate <=> 6-Carboxy-5,6,7,8-tetrahydropterin. 7,8-Dihydroneopterin 3'-triphosphate + H2O <=> 6-Carboxy-5,6,7,8-tetrahydropterin + Acetaldehyde + Triphosphate (R09959, EC 4.1.2.50). Catalysed by 6-pyruvoyltetrahydropterin/6-carboxytetrahydropterin synthase: BK009_08020.
6-Carboxy-5,6,7,8-tetrahydropterin <=> 7-Carboxy-7-carbaguanine. 6-Carboxy-5,6,7,8-tetrahydropterin <=> 7-Carboxy-7-carbaguanine + Ammonia (R10002, EC 4.3.99.3). Catalysed by 7-carboxy-7-deazaguanine synthase: BK009_08015.
7-Carboxy-7-carbaguanine <=> 7-Cyano-7-carbaguanine. 2 ATP + Ammonia + 7-Carboxy-7-carbaguanine <=> 2 AMP + 2 Diphosphate + 7-Cyano-7-carbaguanine (R09978, EC 6.3.4.20). Catalysed by 7-cyano-7-deazaguanine synthase: BK009_07195.
3-Dehydroquinate <=> 3-Dehydroshikimate. 3-Dehydroquinate <=> 3-Dehydroshikimate + H2O (R03084, EC 4.2.1.10). Catalysed by 3-dehydroquinate dehydratase I: BK009_05750.
3-Dehydroshikimate <=> Shikimate. Shikimate + NADP+ <=> 3-Dehydroshikimate + NADPH + H+ (R02413, EC 1.1.1.25). Catalysed by shikimate dehydrogenase: BK009_05790.
Shikimate <=> Shikimate 3-phosphate. ATP + Shikimate <=> ADP + Shikimate 3-phosphate (R02412, EC 2.7.1.71). Catalysed by shikimate kinase: BK009_01890.
Shikimate 3-phosphate <=> 5-O-(1-Carboxyvinyl)-3-phosphoshikimate. Phosphoenolpyruvate + Shikimate 3-phosphate <=> Orthophosphate + 5-O-(1-Carboxyvinyl)-3-phosphoshikimate (R03460, EC 2.5.1.19). Catalysed by 3-phosphoshikimate 1-carboxyvinyltransferase: BK009_04385.
Tetrahydrofolate + Acetyl-CoA <=> CO + 5-Methyltetrahydrofolate. Tetrahydrofolate + Acetyl-CoA <=> 5-Methyltetrahydrofolate + CoA + CO (R10243, EC 2.1.1.258, 2.3.1.169). Catalysed by acetyl-CoA decarbonylase/synthase, CODH/ACS complex subunit delta: BK009_06790; acetyl-CoA decarbonylase/synthase, CODH/ACS complex subunit gamma: BK009_06785.
IMP <=> Inosine. IMP + H2O <=> Inosine + Orthophosphate (R01126, EC 3.1.3.5). Catalysed by 5'/3'-nucleotidase: BK009_09595.
AMP <=> Adenosine. AMP + H2O <=> Adenosine + Orthophosphate (R00183, EC 3.1.3.5). Catalysed by 5'/3'-nucleotidase: BK009_09595.
S-Adenosyl-L-methionine <=> S-Adenosyl-L-homocysteine (R10404, EC 2.1.1.-). Catalysed by putative AdoMet-dependent methyltransferase: BK009_11410.
7,8-Dihydroneopterin 3'-triphosphate <=> 6-Pyruvoyltetrahydropterin. 7,8-Dihydroneopterin 3'-triphosphate <=> 6-Pyruvoyltetrahydropterin + Triphosphate (R04286, EC 4.2.3.12). Catalysed by 6-pyruvoyltetrahydropterin/6-carboxytetrahydropterin synthase: BK009_08020.
Ammonia <=> L-Glutamine. ATP + L-Glutamate + Ammonia <=> ADP + Orthophosphate + L-Glutamine (R00253, EC 6.3.1.2). Catalysed by glutamine synthetase: BK009_00885, BK009_02185, BK009_10520.
L-Aspartate <=> beta-Alanine. L-Aspartate <=> beta-Alanine + CO2 (R00489, EC 4.1.1.11). Catalysed by tyrosine decarboxylase / aspartate 1-decarboxylase: BK009_07245.
O-Phospho-L-homoserine <=> L-Threonine. O-Phospho-L-homoserine + H2O <=> L-Threonine + Orthophosphate (R01466, EC 4.2.3.1). Catalysed by threonine synthase: BK009_05865.
Decaprenol phosphate + UDP-N-acetyl-D-glucosamine <=> GlcNAc-pyrophosphoryldecaprenol. UDP-N-acetyl-D-glucosamine + Decaprenol phosphate <=> UMP + GlcNAc-pyrophosphoryldecaprenol (R12075, EC 2.7.8.35). Catalysed by UDP-GlcNAc:undecaprenyl-phosphate/decaprenyl-phosphate GlcNAc-1-phosphate transferase: BK009_11550.
1D-myo-Inositol 3-phosphate <=> myo-Inositol. 1D-myo-Inositol 3-phosphate + H2O <=> myo-Inositol + Orthophosphate (R01187, EC 3.1.3.25). Catalysed by myo-inositol-1(or 4)-monophosphatase: BK009_11960.
(S)-1-Pyrroline-5-carboxylate <=> L-Proline. L-Proline + NADP+ <=> (S)-1-Pyrroline-5-carboxylate + NADPH + H+ (R01251, EC 1.5.1.2). Catalysed by pyrroline-5-carboxylate reductase: BK009_11210.
Dihydrolipoylprotein <=> Lipoylprotein. Dihydrolipoylprotein + NAD+ <=> Lipoylprotein + NADH + H+ (R03815, EC 1.8.1.4). Catalysed by dihydrolipoyl dehydrogenase: BK009_11515.
UDP-alpha-D-galactose <=> UDP-glucose. UDP-glucose <=> UDP-alpha-D-galactose (R00291, EC 5.1.3.2). Catalysed by UDP-glucose 4-epimerase: BK009_02650, BK009_11680.
(S)-1-Pyrroline-5-carboxylate <=> L-Proline. L-Proline + NAD+ <=> (S)-1-Pyrroline-5-carboxylate + NADH + H+ (R01248, EC 1.5.1.2). Catalysed by pyrroline-5-carboxylate reductase: BK009_11210.
GMP <=> Guanosine. GMP + H2O <=> Guanosine + Orthophosphate (R01227, EC 3.1.3.5). Catalysed by 5'/3'-nucleotidase: BK009_09595.
4-Amino-5-hydroxymethyl-2-methylpyrimidine <=> 4-Amino-2-methyl-5-(phosphooxymethyl)pyrimidine. ATP + 4-Amino-5-hydroxymethyl-2-methylpyrimidine <=> ADP + 4-Amino-2-methyl-5-(phosphooxymethyl)pyrimidine (R03471, EC 2.7.1.49). Catalysed by hydroxymethylpyrimidine/phosphomethylpyrimidine kinase: BK009_04125.
4-Amino-5-hydroxymethyl-2-methylpyrimidine diphosphate + 4-Methyl-5-(2-phosphooxyethyl)thiazole <=> Thiamin monophosphate. 4-Amino-5-hydroxymethyl-2-methylpyrimidine diphosphate + 4-Methyl-5-(2-phosphooxyethyl)thiazole <=> Diphosphate + Thiamin monophosphate (R03223, EC 2.5.1.3). Catalysed by thiamine-phosphate diphosphorylase: BK009_01620.
Phosphatidylserine <=> Phosphatidylethanolamine. Phosphatidylserine <=> Phosphatidylethanolamine + CO2 (R02055, EC 4.1.1.65). Catalysed by phosphatidylserine decarboxylase: BK009_10840.
L-Arogenate <=> L-Phenylalanine. L-Arogenate <=> L-Phenylalanine + H2O + CO2 (R00691, EC 4.2.1.51). Catalysed by prephenate dehydratase: BK009_07975.
D-Glucose 1-phosphate <=> D-Glucose 6-phosphate (R08639, EC 5.4.2.2). Catalysed by phosphomannomutase / phosphoglucomutase: BK009_06540, BK009_10610.
Hexadecanoic acid <=> Palmitoyl-CoA. ATP + Hexadecanoic acid + CoA <=> AMP + Palmitoyl-CoA + Diphosphate (R01280, EC 6.2.1.3). Catalysed by long-chain-fatty-acid---CoA ligase: BK009_08125.
D-Ribose 5-phosphate <=> 5-Phospho-alpha-D-ribose 1-diphosphate. ATP + D-Ribose 5-phosphate <=> AMP + 5-Phospho-alpha-D-ribose 1-diphosphate (R01049, EC 2.7.6.1). Catalysed by ribose-phosphate pyrophosphokinase: BK009_00550.
Thiosulfate <=> Sulfate. Thiosulfate + 5 H2O + 8 Ferricytochrome c <=> 2 Sulfate + 8 Ferrocytochrome c + 10 H+ (R10151). Catalysed by S-sulfosulfanyl-L-cysteine sulfohydrolase: BK009_01345.
ADP + Orthophosphate <=> ATP + H2O. ATP + H2O <=> ADP + Orthophosphate (R00086, EC 3.6.1.15). Catalysed by nucleoside-triphosphatase: BK009_00250.
D-Ribose 5-phosphate + D-Glyceraldehyde 3-phosphate + L-Glutamine <=> Pyridoxal phosphate. D-Ribose 5-phosphate + D-Glyceraldehyde 3-phosphate + L-Glutamine <=> Pyridoxal phosphate + L-Glutamate + 3 H2O + Orthophosphate (R10089, EC 4.3.3.6). Catalysed by pyridoxal 5'-phosphate synthase pdxS subunit: BK009_06110; pyridoxal 5'-phosphate synthase pdxT subunit: BK009_06060.
2-Oxoadipate <=> Glutaryl-CoA. 2-Oxoadipate + CoA + NAD+ <=> Glutaryl-CoA + CO2 + NADH + H+ (R01933, EC 1.2.1.-). Catalysed by dihydrolipoyl dehydrogenase: BK009_11515.
CoA <=> Acyl-carrier protein. CoA + Apo-[acyl-carrier protein] <=> Adenosine 3',5'-bisphosphate + Acyl-carrier protein (R01625, EC 2.7.8.-). Catalysed by 4'-phosphopantetheinyl transferase: BK009_04540.
L-Glutamate <=> L-Glutamine. L-Glutamine + H2O <=> L-Glutamate + Ammonia (R00256, EC 3.5.1.2, 6.3.5.5). Catalysed by carbamoyl-phosphate synthase large subunit: BK009_00370; carbamoyl-phosphate synthase small subunit: BK009_00375; phosphoribosylformylglycinamidine synthase subunit PurQ / glutaminase: BK009_01195.
2-Oxoglutaramate <=> 2-Oxoglutarate. 2-Oxoglutaramate + H2O <=> 2-Oxoglutarate + Ammonia (R00269, EC 3.5.1.3). Catalysed by omega-amidase: BK009_03095.
(4R)-4-Hydroxy-2-oxoglutarate <=> L-erythro-4-Hydroxyglutamate. L-erythro-4-Hydroxyglutamate + 2-Oxoglutarate <=> (4R)-4-Hydroxy-2-oxoglutarate + L-Glutamate (R05052, EC 2.6.1.1). Catalysed by aspartate aminotransferase: BK009_05200, BK009_05980.
Hydroxypyruvate <=> 2-Hydroxy-3-oxopropanoate (R01394, EC 5.3.1.22). Catalysed by hydroxypyruvate isomerase: BK009_05490.
Ammonia <=> Hydroxylamine. Ammonia + NAD+ + H2O <=> Hydroxylamine + NADH + H+ (R00143, EC 1.7.99.1). Catalysed by hydroxylamine reductase: BK009_10730.
Acetate <=> Acetyl-CoA. ATP + Acetate + CoA <=> ADP + Acetyl-CoA + Orthophosphate (R00229, EC 6.2.1.13). Catalysed by acetate---CoA ligase (ADP-forming): BK009_04970.
Acetate <=> Acetyl adenylate. ATP + Acetate <=> Diphosphate + Acetyl adenylate (R00316, EC 6.2.1.1). Catalysed by acetyl-CoA synthetase: BK009_02930, BK009_06300, BK009_09540, BK009_10640.
Acetyl adenylate <=> Acetyl-CoA. Acetyl adenylate + CoA <=> AMP + Acetyl-CoA (R00236, EC 6.2.1.1). Catalysed by acetyl-CoA synthetase: BK009_02930, BK009_06300, BK009_09540, BK009_10640.
L-Cysteate <=> 3-Sulfopyruvate. L-Cysteate + 2-Oxoglutarate <=> 3-Sulfopyruvate + L-Glutamate (R02433, EC 2.6.1.1). Catalysed by aspartate aminotransferase: BK009_05200, BK009_05980.
3-Sulfinylpyruvate <=> 3-Sulfino-L-alanine. 3-Sulfino-L-alanine + 2-Oxoglutarate <=> 3-Sulfinylpyruvate + L-Glutamate (R02619, EC 2.6.1.1). Catalysed by aspartate aminotransferase: BK009_05200, BK009_05980.
L-Cysteine + [Enzyme]-cysteine <=> [Enzyme]-S-sulfanylcysteine. [Enzyme]-cysteine + L-Cysteine <=> [Enzyme]-S-sulfanylcysteine + L-Alanine (R07460, EC 2.8.1.7). Catalysed by cysteine desulfurase: BK009_02495.
Mercaptopyruvate <=> L-Cysteine. L-Cysteine + 2-Oxoglutarate <=> Mercaptopyruvate + Glutamate (R00896, EC 2.6.1.1). Catalysed by aspartate aminotransferase: BK009_05200, BK009_05980.
Phosphoenolpyruvate <=> Enolpyruvoyl-2-diphospho-5'-guanosine. Phosphoenolpyruvate + GTP <=> Enolpyruvoyl-2-diphospho-5'-guanosine + Diphosphate (R12646, EC 2.7.7.105). Catalysed by 2-phospho-L-lactate/phosphoenolpyruvate guanylyltransferase: BK009_04130.
Enolpyruvoyl-2-diphospho-5'-guanosine <=> Dehydro coenzyme F420-0. Enolpyruvoyl-2-diphospho-5'-guanosine + 7,8-Didemethyl-8-hydroxy-5-deazariboflavin <=> GMP + Dehydro coenzyme F420-0 (R12648, EC 2.7.8.28). Catalysed by LPPG:FO 2-phospho-L-lactate transferase: BK009_10795.
2-Oxoglutarate <=> Succinyl-CoA. 2-Oxoglutarate + CoA + NAD+ <=> Succinyl-CoA + CO2 + NADH + H+ (R08549, EC 1.2.1.105). Catalysed by dihydrolipoyl dehydrogenase: BK009_11515.
D-Glutamate <=> D-Glutamine. D-Glutamine + H2O <=> D-Glutamate + Ammonia (R01579, EC 3.5.1.2). Catalysed by phosphoribosylformylglycinamidine synthase subunit PurQ / glutaminase: BK009_01195.
5'-Methylthioadenosine <=> 5'-S-Methyl-5'-thioinosine. 5'-Methylthioadenosine + H2O <=> 5'-S-Methyl-5'-thioinosine + Ammonia (R09660, EC 3.5.4.31). Catalysed by 5-methylthioadenosine/S-adenosylhomocysteine deaminase: BK009_10030.
5'-S-Methyl-5'-thioinosine <=> S-Methyl-5-thio-D-ribose 1-phosphate. 5'-S-Methyl-5'-thioinosine + Orthophosphate <=> Hypoxanthine + S-Methyl-5-thio-D-ribose 1-phosphate (R09668, EC 2.4.2.44). Catalysed by 5'-methylthioinosine phosphorylase: BK009_06150.
2-Phenylacetamide <=> Phenylacetic acid. 2-Phenylacetamide + H2O <=> Phenylacetic acid + Ammonia (R02540, EC 3.5.1.4). Catalysed by amidase: BK009_01370.
L-Phenylalanine <=> 2-Phenylacetamide. L-Phenylalanine + Oxygen <=> 2-Phenylacetamide + CO2 (R00698, EC 1.11.1.21). Catalysed by catalase-peroxidase: BK009_07855.
4-Coumaryl alcohol <=> p-Hydroxyphenyl lignin (R04007, EC 1.11.1.21). Catalysed by catalase-peroxidase: BK009_07855.
Coniferyl alcohol <=> Guaiacyl lignin (R02596, EC 1.11.1.21). Catalysed by catalase-peroxidase: BK009_07855.
Sinapyl alcohol <=> Syringyl lignin (R03919, EC 1.11.1.21). Catalysed by catalase-peroxidase: BK009_07855.
